# Cardiolipin Biosynthesis CL(16:0/16:1(9Z)/18:0/22:5(7Z,10Z,13Z,16Z,19Z)) (SMP0301680)

Organism: Mus musculus
Category: Metabolite Pathway / Metabolic

## Summary
Cardiolipin (CL) is an important component of the inner mitochondrial membrane where it constitutes about 20% of the total lipid composition. It is essential for the optimal function of numerous enzymes that are involved in mitochondrial energy metabolism (Wikipedia). Cardiolipin biosynthesis occurs mainly in the mitochondria, but there also exists an alternative synthesis route for CDP-diacylglycerol that takes place in the endoplasmic reticulum. This second route may supplement this pathway. All membrane-localized enzymes are coloured dark green in the image. First, dihydroxyacetone phosphate (or glycerone phosphate) from glycolysis is used by the cytosolic enzyme glycerol-3-phosphate dehydrogenase [NAD(+)] to synthesize sn-glycerol 3-phosphate. Second, the mitochondrial outer membrane enzyme glycerol-3-phosphate acyltransferase esterifies an acyl-group to the sn-1 position of sn-glycerol 3-phosphate to form 1-acyl-sn-glycerol 3-phosphate (lysophosphatidic acid or LPA). Third, the enzyme 1-acyl-sn-glycerol-3-phosphate acyltransferase converts LPA into phosphatidic acid (PA or 1,2-diacyl-sn-glycerol 3-phosphate) by esterifying an acyl-group to the sn-2 position of the glycerol backbone. PA is then transferred to the inner mitochondrial membrane to continue cardiolipin synthesis. Fourth, magnesium-dependent phosphatidate cytidylyltransferase catalyzes the conversion of PA into CDP-diacylglycerol. Fifth, CDP-diacylglycerol--glycerol-3-phosphate 3-phosphatidyltransferase synthesizes phosphatidylglycerophosphate (PGP). Sixth, phosphatidylglycerophosphatase and protein-tyrosine phosphatase dephosphorylates PGP to form phosphatidylglycerol (PG). Last, cardiolipin synthase catalyzes the synthesis of cardiolipin by transferring a phosphatidyl group from a second CDP-diacylglycerol to PG. It requires a divalent metal cation cofactor.

## Reactions among these elements
1. Dihydroxyacetone phosphate + NADH => Glycerol 3-phosphate + NAD; catalysed by Glycerol-3-phosphate dehydrogenase [NAD(+)], cytoplasmic (Gpd1)

## Proteins
Glycerol-3-phosphate dehydrogenase [NAD(+)], cytoplasmic (Gpd1, P13707); Glycerol-3-phosphate dehydrogenase [NAD(+)], cytoplasmic (Gpd1, Q5DTS5); 1-Acyl-sn-glycerol-3-phosphate acyltransferase epsilon (Agpat5, Q9D1E8); 1-acyl-sn-glycerol-3-phosphate acyltransferase epsilon (Agpat5, Q8CGN6); Phosphatidate cytidylyltransferase 2 (Cds2, Q99L43); Phosphatidate cytidylyltransferase 2 (Cds2, Q6NSU1); CDP-diacylglycerol--glycerol-3-phosphate 3-phosphatidyltransferase, mitochondrial (Pgs1, Q8BHF7); CDP-diacylglycerol--glycerol-3-phosphate 3-phosphatidyltransferase, mitochondrial (Pgs1, Q8R4R7); Phosphatidylglycerophosphatase and protein-tyrosine phosphatase 1 (Ptpmt1, Q66GT5); Phosphatidylglycerophosphatase and protein-tyrosine phosphatase 1 (Ptpmt1, Q9D622); Glycerol-3-phosphate acyltransferase; Cardiolipin synthase

## Genes in the diagram
Gpam, Crls1

## Metabolites
CDP-DG(14:0/14:0); CDP-DG(16:0/14:0); Coenzyme A; Cytidine monophosphate; Cytidine triphosphate; Dihydroxyacetone phosphate; Glycerol 3-phosphate; Hydrogen Ion; LysoPA(16:0/0:0); NAD; NADH; Oleoyl-CoA; PA(16:0/14:0); PG(16:0/16:0); PGP(16:0/14:0); Phosphate; Pyrophosphate; Tetradecanoyl-CoA ; Water

## References
PMID 3027100, PMID 3755721, PMID 3015943, PMID 1721057, PMID 16682971, PMID 16141072